Cardiolipin Biosynthesis CL(8:0/12:0/a-17:0/21:0) (SMP0668283)

Organism: Rattus norvegicus
Category: Metabolite Pathway / Metabolic
Propagated by homology from SMP0227285

Description:
Cardiolipin (CL) is an important component of the inner mitochondrial membrane where it constitutes about 20% of the total lipid composition. It is essential for the optimal function of numerous enzymes that are involved in mitochondrial energy metabolism (Wikipedia). Cardiolipin biosynthesis occurs mainly in the mitochondria, but there also exists an alternative synthesis route for CDP-diacylglycerol that takes place in the endoplasmic reticulum. This second route may supplement this pathway. All membrane-localized enzymes are coloured dark green in the image. First, dihydroxyacetone phosphate (or glycerone phosphate) from glycolysis is used by the cytosolic enzyme glycerol-3-phosphate dehydrogenase [NAD(+)] to synthesize sn-glycerol 3-phosphate. Second, the mitochondrial outer membrane enzyme glycerol-3-phosphate acyltransferase esterifies an acyl-group to the sn-1 position of sn-glycerol 3-phosphate to form 1-acyl-sn-glycerol 3-phosphate (lysophosphatidic acid or LPA). Third, the enzyme 1-acyl-sn-glycerol-3-phosphate acyltransferase converts LPA into phosphatidic acid (PA or 1,2-diacyl-sn-glycerol 3-phosphate) by esterifying an acyl-group to the sn-2 position of the glycerol backbone. PA is then transferred to the inner mitochondrial membrane to continue cardiolipin synthesis. Fourth, magnesium-dependent phosphatidate cytidylyltransferase catalyzes the conversion of PA into CDP-diacylglycerol. Fifth, CDP-diacylglycerol--glycerol-3-phosphate 3-phosphatidyltransferase synthesizes phosphatidylglycerophosphate (PGP). Sixth, phosphatidylglycerophosphatase and protein-tyrosine phosphatase dephosphorylates PGP to form phosphatidylglycerol (PG). Last, cardiolipin synthase catalyzes the synthesis of cardiolipin by transferring a phosphatidyl group from a second CDP-diacylglycerol to PG. It requires a divalent metal cation cofactor.

References:
PMID 15057822, PMID 22673903, PMID 15489334, PMID 15632090